Path2Models BMID000000140316: Phenylalanine, tyrosine and tryptophan biosynthesis
Organism: Bartonella bacilliformis (strain ATCC 35685 / KC583)
17 reactions and 17 genes.
The model assigns no subsystems; reactions are grouped by the KEGG pathway of their KEGG reaction, so a group may be only a fragment of its pathway. Arrows are two-way because the pipeline did not curate directions.

1. L-tyrosine:2-oxoglutarate aminotransferase (MNXR32524_i), EC 2.6.1.1, 2.6.1.5, 2.6.1.57, 2.6.1.9
   2-oxoglutarate + L-tyrosine zwitterion <-> 3-(4-hydroxyphenyl)pyruvate + L-glutamate  (intracellular)
   Genes: BARBAKC583_RS04725

2. L-Tyrosine:oxygen oxidoreductase (deaminating) (MNXR14134_i), EC 1.4.3.2
   H(+) + H2O + dioxygen + L-tyrosine zwitterion <-> H(+) + NH4(+) + 3-(4-hydroxyphenyl)pyruvate + hydrogen peroxide  (intracellular)
   Genes: BARBAKC583_RS04725

3. L-tyrosine:pyruvate aminotransferase (MNXR18726_i), EC 2.6.1.58
   pyruvate + L-tyrosine zwitterion <-> 3-(4-hydroxyphenyl)pyruvate + L-alanine zwitterion  (intracellular)
   Genes: BARBAKC583_RS04725

4. L-phenylalanine:pyruvate aminotransferase (MNXR8072_i), EC 2.6.1.58
   pyruvate + L-phenylalanine <-> keto-phenylpyruvate + L-alanine zwitterion  (intracellular)
   Genes: BARBAKC583_RS04725

5. L-Phenylalanine:2-oxoglutarate aminotransferase (MNXR32168_i), EC 2.6.1.1, 2.6.1.24, 2.6.1.42, 2.6.1.5, 2.6.1.57, 2.6.1.58, 2.6.1.60, 2.6.1.7, 2.6.1.9
   2-oxoglutarate + L-phenylalanine <-> keto-phenylpyruvate + L-glutamate  (intracellular)
   Genes: BARBAKC583_RS04725 or MetaCyc_GHRY_979_MONOMER

6. Chorismate pyruvate-lyase (amino-accepting) (MNXR32743_i), EC 4.1.3.27
   H(+) + anthranilate + pyruvate + L-glutamate <-> chorismate(2-) + L-glutamine zwitterion  (intracellular)
   Genes: MetaCyc_GHRY_972_MONOMER

7. 5-O-(1-Carboxyvinyl)-3-phosphoshikimate phosphate-lyase (chorismate-forming) (MNXR1160_i), EC 4.2.3.5
   chorismate(2-) + phosphate <-> 5-O-(1-carboxylatovinyl)-3-phosphonatoshikimate  (intracellular)
   Genes: aroC or MetaCyc_GHRY_397_MONOMER

8. Phosphoenolpyruvate:3-phosphoshikimate 5-O-(1-carboxyvinyl)-transferase (MNXR4464_i), EC 2.5.1.19
   3-phosphoshikimate + phosphoenolpyruvate <-> 5-O-(1-carboxylatovinyl)-3-phosphonatoshikimate + phosphate  (intracellular)
   Genes: aroA or MetaCyc_GHRY_1304_MONOMER

9. L-phenylalanine:NAD+ oxidoreductase (deaminating) (MNXR7121_i), EC 1.4.1.20, 1.4.1.9
   H2O + NAD(+) + L-phenylalanine <-> H(+) + NADH(2-) + NH4(+) + keto-phenylpyruvate  (intracellular)
   Genes: BARBAKC583_RS04725

10. shikimate:NAD+ 3-oxidoreductase (MNXR56274_i), EC 1.1.1.-, 1.1.1.25, 1.1.1.282
   H(+) + NADH(2-) + 3-Dehydroshikimate <-> shikimate + NAD(+)  (intracellular)
   Genes: BARBAKC583_RS00040

11. ATP:shikimate 3-phosphotransferase (MNXR4842_i), EC 2.7.1.71
   H(+) + 3-phosphoshikimate + ADP <-> ATP + shikimate  (intracellular)
   Genes: BARBAKC583_RS00200 or MetaCyc_GHRY_38_MONOMER

12. Shikimate:NADP+ 3-oxidoreductase (MNXR55917_i), EC 1.1.1.25, 1.1.1.282
   H(+) + NADPH + 3-Dehydroshikimate <-> NADP(+) + shikimate  (intracellular)
   Genes: BARBAKC583_RS00040 or MetaCyc_GHRY_6_MONOMER

13. Shikimate:pyrroloquinoline-quinone 3-oxidoreductase (MNXR59365_i), EC 1.1.5.8, 1.1.99.25
   3-Dehydroshikimate + pyrroloquinoline quinol(3-) <-> pyrroloquinoline quinone + shikimate  (intracellular)
   Genes: BARBAKC583_RS00040

14. L-Phenylalanine:oxygen oxidoreductase (deaminating) (MNXR10200_i), EC 1.4.3.2
   H2O + dioxygen + L-phenylalanine <-> NH4(+) + keto-phenylpyruvate + hydrogen peroxide  (intracellular)
   Genes: BARBAKC583_RS04725

15. Phosphoenolpyruvate:D-erythrose-4-phosphate C-(1-carboxyvinyl)transferase (phosphate hydrolysing, 2-carboxy-2-oxoethyl-forming) (MNXR1486_i), EC 2.5.1.54, 4.1.2.15
   H2O + D-erythrose 4-phosphate(2-) + phosphoenolpyruvate <-> 7-phospho-2-dehydro-3-deoxy-D-arabino-heptonate + phosphate  (intracellular)
   Genes: BARBAKC583_RS02920 or MetaCyc_GHRY_605_MONOMER

16. 2-Dehydro-3-deoxy-D-arabino-heptonate 7-phosphate phosphate-lyase (cyclyzing) (MNXR1594_i), EC 4.2.3.4, 4.6.1.3
   (-)-3-dehydroquinate + phosphate <-> 7-phospho-2-dehydro-3-deoxy-D-arabino-heptonate  (intracellular)
   Genes: aroB or MetaCyc_GHRY_37_MONOMER

17. 3-Dehydroquinate hydro-lyase (MNXR55233_i), EC 4.2.1.10
   H2O + 3-Dehydroshikimate <-> (-)-3-dehydroquinate  (intracellular)
   Genes: aroQ or MetaCyc_GHRY_1277_MONOMER